# Phenylalanine, tyrosine and tryptophan biosynthesis - Salmonella enterica subsp. enterica serovar Schwarzengrund
KEGG pathway sew00400
Organism: Salmonella enterica subsp. enterica serovar Schwarzengrund (Prokaryotes > Bacteria > Enterobacteria > Salmonella)
Derived from the reference map by orthology, which does not show that the pathway is active here.
Class: Metabolism > Amino acid metabolism

Shikimate pathway, phosphoenolpyruvate + erythrose-4P => chorismate (module M00022, complete in this genome)
(1) Phosphoenolpyruvate + D-Erythrose 4-phosphate => 2-Dehydro-3-deoxy-D-arabino-heptonate 7-phosphate. Phosphoenolpyruvate + D-Erythrose 4-phosphate + H2O <=> 2-Dehydro-3-deoxy-D-arabino-heptonate 7-phosphate + Orthophosphate (R01826, EC 2.5.1.54). Catalysed by 3-deoxy-7-phosphoheptulonate synthase: aroG (SeSA_A0919), aroF (SeSA_A2864), aroH (SeSA_A1442).
(2) 2-Dehydro-3-deoxy-D-arabino-heptonate 7-phosphate => 3-Dehydroquinate. 2-Dehydro-3-deoxy-D-arabino-heptonate 7-phosphate <=> 3-Dehydroquinate + Orthophosphate (R03083, EC 4.2.3.4). Catalysed by 3-dehydroquinate synthase: aroB (SeSA_A3683).
(3) 3-Dehydroquinate <=> 3-Dehydroshikimate. 3-Dehydroquinate <=> 3-Dehydroshikimate + H2O (R03084, EC 4.2.1.10). Catalysed by 3-dehydroquinate dehydratase I: aroD (SeSA_A1454).
(4) 3-Dehydroshikimate <=> Shikimate. Shikimate + NADP+ <=> 3-Dehydroshikimate + NADPH + H+ (R02413, EC 1.1.1.25, 1.1.1.282). Catalysed by shikimate dehydrogenase: aroE (SeSA_A3598); quinate/shikimate dehydrogenase: SeSA_A1455.
(5) Shikimate => Shikimate 3-phosphate. ATP + Shikimate <=> ADP + Shikimate 3-phosphate (R02412, EC 2.7.1.71). Catalysed by shikimate kinase: aroK (SeSA_A3684), aroK (SeSA_A0444).
(6) Shikimate 3-phosphate <=> 5-O-(1-Carboxyvinyl)-3-phosphoshikimate. Phosphoenolpyruvate + Shikimate 3-phosphate <=> Orthophosphate + 5-O-(1-Carboxyvinyl)-3-phosphoshikimate (R03460, EC 2.5.1.19). Catalysed by 3-phosphoshikimate 1-carboxyvinyltransferase: aroA (SeSA_A1091).
(7) 5-O-(1-Carboxyvinyl)-3-phosphoshikimate => Chorismate. 5-O-(1-Carboxyvinyl)-3-phosphoshikimate <=> Chorismate + Orthophosphate (R01714, EC 4.2.3.5). Catalysed by chorismate synthase: aroC (SeSA_A2613).

Tryptophan biosynthesis, chorismate => tryptophan (module M00023, complete in this genome)
(1) Chorismate => Anthranilate. Chorismate + Ammonia <=> Anthranilate + Pyruvate + H2O (R00985, EC 4.1.3.27). Catalysed by anthranilate synthase component I: trpE (SeSA_A1855); anthranilate synthase/phosphoribosyltransferase: trpD (SeSA_A1856). Alternatively: Chorismate + L-Glutamine <=> Anthranilate + Pyruvate + L-Glutamate (R00986, EC 4.1.3.27). Catalysed by anthranilate synthase component I: trpE; anthranilate synthase/phosphoribosyltransferase: trpD.
(2) Anthranilate <=> N-(5-Phospho-D-ribosyl)anthranilate. N-(5-Phospho-D-ribosyl)anthranilate + Diphosphate <=> Anthranilate + 5-Phospho-alpha-D-ribose 1-diphosphate (R01073, EC 2.4.2.18). Catalysed by anthranilate synthase/phosphoribosyltransferase: trpD.
(3) N-(5-Phospho-D-ribosyl)anthranilate <=> 1-(2-Carboxyphenylamino)-1-deoxy-D-ribulose 5-phosphate (R03509, EC 5.3.1.24). Catalysed by indole-3-glycerol phosphate synthase / phosphoribosylanthranilate isomerase: SeSA_A1857.
(4) 1-(2-Carboxyphenylamino)-1-deoxy-D-ribulose 5-phosphate <=> Indoleglycerol phosphate. 1-(2-Carboxyphenylamino)-1-deoxy-D-ribulose 5-phosphate <=> Indoleglycerol phosphate + CO2 + H2O (R03508, EC 4.1.1.48). Catalysed by indole-3-glycerol phosphate synthase / phosphoribosylanthranilate isomerase: SeSA_A1857.
(5) Indoleglycerol phosphate <=> L-Tryptophan. L-Serine + Indoleglycerol phosphate <=> L-Tryptophan + D-Glyceraldehyde 3-phosphate + H2O (R02722, EC 4.2.1.20). Catalysed by tryptophan synthase alpha chain: trpA (SeSA_A1859); tryptophan synthase beta chain: trpB (SeSA_A1858).

Phenylalanine biosynthesis, chorismate => phenylpyruvate => phenylalanine (module M00024, complete in this genome)
(1) Chorismate <=> Prephenate (R01715, EC 5.4.99.5). Catalysed by chorismate mutase: SeSA_A1358; chorismate mutase / prephenate dehydratase: SeSA_A2861; chorismate mutase / prephenate dehydrogenase: SeSA_A2863.
(2) Prephenate => Phenylpyruvate. Prephenate <=> Phenylpyruvate + H2O + CO2 (R01373, EC 4.2.1.51, 4.2.1.91). Catalysed by cyclohexadienyl dehydratase: SeSA_A0714; chorismate mutase / prephenate dehydratase: SeSA_A2861.
(3) Phenylpyruvate <=> L-Phenylalanine. L-Phenylalanine + 2-Oxoglutarate <=> Phenylpyruvate + L-Glutamate (R00694, EC 2.6.1.1, 2.6.1.57, 2.6.1.9). Catalysed by aspartate aminotransferase: aspC (SeSA_A1113); histidinol-phosphate aminotransferase: hisC (SeSA_A2301); aromatic-amino-acid transaminase: SeSA_A4497.

Tyrosine biosynthesis, chorismate => HPP => tyrosine (module M00025, complete in this genome)
(1) Chorismate <=> Prephenate. Reaction R01715 (SeSA_A1358, SeSA_A2861, SeSA_A2863), as in step 1 of module M00024.
(2) Prephenate <=> 3-(4-Hydroxyphenyl)pyruvate. Prephenate + NAD+ <=> 3-(4-Hydroxyphenyl)pyruvate + CO2 + NADH + H+ (R01728, EC 1.3.1.12). Catalysed by chorismate mutase / prephenate dehydrogenase: SeSA_A2863.
(3) 3-(4-Hydroxyphenyl)pyruvate <=> L-Tyrosine. L-Tyrosine + 2-Oxoglutarate <=> 3-(4-Hydroxyphenyl)pyruvate + L-Glutamate (R00734, EC 2.6.1.1, 2.6.1.57, 2.6.1.9). Catalysed by aspartate aminotransferase: aspC; histidinol-phosphate aminotransferase: hisC; aromatic-amino-acid transaminase: SeSA_A4497.

Further reactions
* Prephenate => L-Arogenate. Oxaloacetate + L-Arogenate <=> L-Aspartate + Prephenate (R01731, EC 2.6.1.57). Catalysed by aromatic-amino-acid transaminase: SeSA_A4497.
* L-Arogenate => L-Phenylalanine. L-Arogenate <=> L-Phenylalanine + H2O + CO2 (R00691, EC 4.2.1.51, 4.2.1.91). Catalysed by cyclohexadienyl dehydratase: SeSA_A0714; chorismate mutase / prephenate dehydratase: SeSA_A2861.
* Shikimate <=> 3-Dehydroshikimate. Shikimate + NAD+ <=> 3-Dehydroshikimate + NADH + H+ (R06847, EC 1.1.1.282). Catalysed by quinate/shikimate dehydrogenase: SeSA_A1455.
* Indoleglycerol phosphate <=> Indole. Indoleglycerol phosphate <=> Indole + D-Glyceraldehyde 3-phosphate (R02340, EC 4.2.1.20). Catalysed by tryptophan synthase alpha chain: trpA; tryptophan synthase beta chain: trpB.
* Indole => L-Tryptophan. L-Serine + Indole <=> L-Tryptophan + H2O (R00674, EC 4.2.1.20). Catalysed by tryptophan synthase alpha chain: trpA; tryptophan synthase beta chain: trpB.
* Quinate <=> 3-Dehydroquinate. Quinate + NAD+ <=> 3-Dehydroquinate + NADH + H+ (R01872, EC 1.1.1.282). Catalysed by quinate/shikimate dehydrogenase: SeSA_A1455.
* Quinate <=> 3-Dehydroquinate. Quinate + NADP+ <=> 3-Dehydroquinate + NADPH + H+ (R06846, EC 1.1.1.282). Catalysed by quinate/shikimate dehydrogenase: SeSA_A1455.

Modules complete in this genome
* Shikimate pathway, phosphoenolpyruvate + erythrose-4P => chorismate (M00022)
* Tryptophan biosynthesis, chorismate => tryptophan (M00023)
* Phenylalanine biosynthesis, chorismate => phenylpyruvate => phenylalanine (M00024)
* Tyrosine biosynthesis, chorismate => HPP => tyrosine (M00025)
